One subsystem of Path2Models BMID000000140225, a genome-scale metabolic model of Xanthomonas axonopodis pv. citrumelo F1: 79 reactions and 64 genes.
The model assigns no subsystems; reactions are grouped by the KEGG pathway of their KEGG reaction, so a group may be only a fragment of its pathway. Arrows are two-way because the pipeline did not curate directions.

- pyruvate + ATP <=> H(+) + ADP + phosphoenolpyruvate in the intracellular. ATP:pyruvate 2-O-phosphotransferase (EC 2.7.1.40), encoded by XACM_3235 or XACM_2042 or XACM_2147.
- H(+) + pyruvate + GTP <=> H(+) + GDP(2-) + phosphoenolpyruvate in the intracellular. GTP:pyruvate 2-O-phosphotransferase (EC 2.7.1.40), encoded by XACM_3235 or XACM_2042.
- thioredoxin + GDP(2-) <=> thioredoxin disulfide + H2O + dGDP in the intracellular. 2'-Deoxyguanosine 5'-diphosphate:oxidized-thioredoxin 2'-oxidoreductase (EC 1.17.4.1), encoded by XACM_3937 or XACM_3938.
- dGDP + ADP <=> ATP + dGMP(2-) in the intracellular. ATP:dGMP phosphotransferase (EC 2.7.4.12, 2.7.4.8), encoded by XACM_3283.
- H2O + dGMP(2-) <=> 2'-deoxyguanosine + phosphate in the intracellular. 2'-Deoxyguanosine 5'-monophosphate phosphohydrolase (EC 3.1.3.2, 3.1.3.31, 3.1.3.5, 3.1.3.6, 3.6.1.11), encoded by XACM_1566 or XACM_1746.
- H(+) + dGMP(2-) + ADP <=> ATP + 2'-deoxyguanosine in the intracellular. ATP:deoxyguanosine 5'-phosphotransferase (EC 2.7.1.113, 2.7.1.74), encoded by XACM_1566 or XACM_1746.
- H2O + dGTP(3-) <=> H(+) + diphosphate(3-) + dGMP(2-) in the intracellular. 2'-Deoxyguanosine 5'-triphosphate diphosphohydrolase (EC 3.5.4.25, 3.6.1.-, 3.6.1.19, 3.6.1.23, 3.6.1.55, 3.6.1.56), encoded by XACM_3287.
- H2O + L-glutamine zwitterion + 5-phosphoribosyl diphosphate <=> diphosphate(3-) + 5-phosphonato-D-ribosylaminium(1-) + L-glutamate in the intracellular. 5-phosphoribosylamine:diphosphate phospho-alpha-D-ribosyltransferase (glutamate-amidating) (EC 2.4.2.14), encoded by XACM_1013.
- H2O + 5'-xanthylate(2-) + ATP + L-glutamine zwitterion <=> 2 H(+) + diphosphate(3-) + GMP(3-) + AMP + L-glutamate in the intracellular. Xanthosine-5'-phosphate:L-glutamine amido-ligase (AMP-forming) (EC 6.3.4.1, 6.3.5.2), encoded by XACM_2295 or XACM_4087.
- H2O + ATP + L-glutamine zwitterion + N(2)-formyl-N(1)-(5-phospho-D-ribosyl)glycinamide(2-) <=> H(+) + 2-(Formamido)-N1-(5-prime-phosphoribosyl)acetamidine + ADP + L-glutamate + phosphate in the intracellular. 5'-Phosphoribosylformylglycinamide:L-glutamine amido-ligase (ADP-forming) (EC 6.3.5.3), encoded by XACM_3441.
- H(+) + ATP + 2-(Formamido)-N1-(5-prime-phosphoribosyl)acetamidine <=> H(+) + 5-amino-1-(5-phosphonato-D-ribosyl)imidazol-3-ium + ADP + phosphate in the intracellular. 2-(Formamido)-N1-(5-phosphoribosyl)acetamidine cyclo-ligase (ADP-forming) (EC 6.3.3.1), encoded by XACM_2891.
- 2 H(+) + 5-carboxylatoamino-1-(5-O-phosphonato-D-ribosyl)imidazole(3-) + ADP + phosphate <=> ATP + 5-amino-1-(5-phosphonato-D-ribosyl)imidazol-3-ium + bicarbonate in the intracellular. 5-amino-1-(5-phospho-D-ribosyl)imidazole:carbon-dioxide ligase (ADP-forming) (EC 6.3.4.18), encoded by XACM_2617.
- 2 H(+) + diphosphate(3-) + GMP(3-) + AMP <=> NH4(+) + 5'-xanthylate(2-) + ATP in the intracellular. Xanthosine-5'-phosphate:ammonia ligase (AMP-forming) (EC 6.3.4.1, 6.3.5.2), encoded by XACM_2295 or XACM_4087.
- 2 H(+) + H2O + allantoate <=> CO(2) + NH4(+) + (S)-2-ureidoglycine in the intracellular. allantoate amidinohydrolase (decarboxylating) (EC 3.5.3.9), encoded by XACM_0286.
- H(+) + 5-hydroxy-2-oxo-4-ureido-2,5-dihydro-1H-imidazole-5-carboxylate <=> CO(2) + Allantoin in the intracellular. 2-oxo-4-hydroxy-4-carboxy-5-ureidoimidazoline decarboxylase (EC 4.1.1.-, 4.1.1.n1), encoded by XACM_0282.
- H(+) + H2O + 2'-deoxyadenosine <=> NH4(+) + 2'-deoxyinosine in the intracellular. Deoxyadenosine aminohydrolase (EC 3.5.4.17, 3.5.4.4), encoded by XACM_0293.
- H(+) + H2O + adenosine <=> NH4(+) + inosine in the intracellular. Adenosine aminohydrolase (EC 3.5.4.4), encoded by XACM_0293.
- inosine + phosphate <=> IMP(2-) + H2O in the intracellular. Inosine 5'-monophosphate phosphohydrolase (EC 3.1.3.1, 3.1.3.31, 3.1.3.5), encoded by XACM_1566 or XACM_1746.
- H(+) + IMP(2-) + L-aspartate(1-) + GTP <=> 2 H(+) + GDP(2-) + N(6)-(1,2-dicarboxylatoethyl)-AMP(4-) + phosphate in the intracellular. IMP:L-aspartate ligase (GDP-forming) (EC 6.3.4.4), encoded by XACM_1124.
- AMP + fumarate(2-) <=> N(6)-(1,2-dicarboxylatoethyl)-AMP(4-) in the intracellular. N6-(1,2-dicarboxyethyl)AMP AMP-lyase (fumarate-forming) (EC 4.3.2.2), encoded by XACM_1510.
- H(+) + GMP(3-) + ATP <=> GDP(2-) + ADP in the intracellular. ATP:GMP phosphotransferase (EC 2.7.4.8), encoded by XACM_3283.
- H(+) + guanosine 3',5'-bis(diphosphate) + H2O <=> diphosphate(3-) + GDP(2-) in the intracellular. guanosine-3',5'-bis(diphosphate) 3'-diphosphohydrolase (EC 3.1.7.2), encoded by XACM_3281.
- A 3'-phosphopolynucleotide + phosphate <=> GDP(2-) + A 3'-phosphopolynucleotide in the intracellular. polyribonucleotide:phosphate guanylyltransferase (EC 2.7.7.8), encoded by XACM_2622.
- A 3'-phosphopolynucleotide + phosphate <=> A 3'-phosphopolynucleotide + ADP in the intracellular. polyribonucleotide:phosphate adenylyltransferase (EC 2.7.7.8), encoded by XACM_2622.
- ATP + A 3'-phosphopolynucleotide <=> diphosphate(3-) + A 3'-phosphopolynucleotide in the intracellular. ATP:polynucleotide adenylyltransferase (EC 2.7.7.19, 2.7.7.48, 2.7.7.6), encoded by XACM_0944 or XACM_0945 or XACM_0977 or XACM_3282.
- A 3'-phosphopolynucleotide + GTP <=> diphosphate(3-) + A 3'-phosphopolynucleotide in the intracellular. GTP:RNA guanylyltransferase (DNA-directed) (EC 2.7.7.48, 2.7.7.6), encoded by XACM_0944 or XACM_0945 or XACM_0977 or XACM_3282.
- diphosphate(3-) + DNA <=> dATP + DNA in the intracellular. Deoxyadenosine 5'-triphosphate:DNA deoxynucleotidyltransferase (DNA-directed) (EC 2.7.7.7), encoded by XACM_0002 or XACM_1048 or XACM_1076 or XACM_1097 or XACM_1394 or XACM_2720 or XACM_3452 or XACM_3977.
- ATP + dADP <=> dATP + ADP in the intracellular. ATP:dADP phosphotransferase (EC 2.7.4.6), encoded by XACM_2042 or XACM_3235.
- pyruvate + dATP <=> H(+) + dADP + phosphoenolpyruvate in the intracellular. dATP:pyruvate 2-O-phosphotransferase (EC 2.7.1.40), encoded by XACM_3235 or XACM_2042.
- thioredoxin + ADP <=> thioredoxin disulfide + H2O + dADP in the intracellular. 2'-Deoxyadenosine 5'-diphosphate:oxidized-thioredoxin 2'-oxidoreductase (EC 1.17.4.1), encoded by XACM_3937 or XACM_3938.
- dADP + ADP <=> ATP + dAMP in the intracellular. ATP:dAMP phosphotransferase (EC 2.7.4.11, 2.7.4.3), encoded by XACM_3326.
- H2O + dAMP <=> 2'-deoxyadenosine + phosphate in the intracellular. 2'-Deoxyadenosine 5'-monophosphate phosphohydrolase (EC 3.1.3.5), encoded by XACM_1566 or XACM_1746.
- H(+) + dAMP + ADP <=> ATP + 2'-deoxyadenosine in the intracellular. ATP:deoxyadenosine 5'-phosphotransferase (EC 2.7.1.74, 2.7.1.76), encoded by XACM_1566 or XACM_1746.
- pyruvate + dGTP(3-) <=> H(+) + dGDP + phosphoenolpyruvate in the intracellular. dGTP:pyruvate 2-O-phosphotransferase (EC 2.7.1.40), encoded by XACM_3235 or XACM_2042.
- H(+) + ATP + dGDP <=> dGTP(3-) + ADP in the intracellular. ATP:dGDP phosphotransferase (EC 2.7.4.6), encoded by XACM_2042 or XACM_3235.
- diphosphate(3-) + DNA <=> dGTP(3-) + DNA in the intracellular. Deoxyguanosine 5'-triphosphate:DNA deoxynucleotidyltransferase (DNA-directed) (EC 2.7.7.7), encoded by XACM_0002 or XACM_1048 or XACM_1076 or XACM_1097 or XACM_1394 or XACM_2720 or XACM_3452 or XACM_3977.
- adenine + 5-phosphoribosyl diphosphate <=> diphosphate(3-) + AMP in the intracellular. AMP:diphosphate phospho-D-ribosyltransferase (EC 2.4.2.7, 2.4.2.8), encoded by XACM_2395.
- hypoxanthine + 5-phosphoribosyl diphosphate <=> diphosphate(3-) + IMP(2-) in the intracellular. IMP:diphosphate phospho-D-ribosyltransferase (EC 2.4.2.8), encoded by XACM_1318.
- H(+) + NADH(2-) + 5'-xanthylate(2-) <=> IMP(2-) + H2O + NAD(+) in the intracellular. IMP:NAD+ oxidoreductase (EC 1.1.1.205), encoded by XACM_2296.
- H2O + ITP(3-) <=> H(+) + diphosphate(3-) + IMP(2-) in the intracellular. Inosine 5'-triphosphate pyrophosphohydrolase (EC 3.6.1.-, 3.6.1.19, 3.6.1.8), encoded by XACM_2985 or XACM_3287.
- IMP(2-) + H2O <=> 5-formamido-1-(5-phospho-D-ribosyl)imidazole-4-carboxamide(2-) in the intracellular. IMP 1,2-hydrolase (decyclizing) (EC 2.1.2.3, 3.5.4.10), encoded by XACM_0505.
- 10-formyltetrahydrofolate(2-) + 5-amino-1-(5-phospho-D-ribosyl)imidazole-4-carboxamide(2-) <=> 5-formamido-1-(5-phospho-D-ribosyl)imidazole-4-carboxamide(2-) + (6S)-5,6,7,8-tetrahydrofolate in the intracellular. 10-Formyltetrahydrofolate:5'-phosphoribosyl-5-amino-4-imidazolecarboxamide formyltransferase (EC 2.1.2.3), encoded by XACM_0505 or XACM_1212 or XACM_2893.
- ATP + 5-amino-1-(5-phospho-D-ribosyl)imidazole-4-carboxamide(2-) + formate <=> 5-formamido-1-(5-phospho-D-ribosyl)imidazole-4-carboxamide(2-) + ADP + phosphate in the intracellular. 5-formaminoimidazole-4-carboxamide-1-beta-D-ribofuranosyl 5'-monophosphate synthetase (EC 6.3.4.-), encoded by XACM_0505.
- H(+) + N(2)-formyl-N(1)-(5-phospho-D-ribosyl)glycinamide(2-) + (6S)-5,6,7,8-tetrahydrofolate <=> 10-formyltetrahydrofolate(2-) + N(1)-(5-phospho-D-ribosyl)glycinamide(1-) in the intracellular. 10-Formyltetrahydrofolate:5'-phosphoribosylglycinamide formyltransferase (EC 2.1.2.2), encoded by XACM_1212 or XACM_2893 or XACM_0505.
- H(+) + N(1)-(5-phospho-D-ribosyl)glycinamide(1-) + ADP + phosphate <=> glycine + ATP + 5-phosphonato-D-ribosylaminium(1-) in the intracellular. 5-Phospho-D-ribosylamine:glycine ligase (ADP-forming) (EC 6.3.4.13), encoded by XACM_0503.
- hypoxanthine + D-ribose 5-phosphate <=> IMP(2-) + H2O in the intracellular. 5'-Inosinate phosphoribohydrolase (EC 3.2.2.12), encoded by XACM_1318.
- 9H-xanthine + 5-phosphoribosyl diphosphate <=> diphosphate(3-) + 5'-xanthylate(2-) in the intracellular. XMP:pyrophosphate phosphoribosyltransferase (EC 2.4.2.22, 2.4.2.8), encoded by XACM_1318.
- guanine + 5-phosphoribosyl diphosphate <=> diphosphate(3-) + GMP(3-) in the intracellular. GMP:diphosphate 5-phospho-alpha-D-ribosyltransferase (EC 2.4.2.22, 2.4.2.7, 2.4.2.8), encoded by XACM_1318 or XACM_2395.
- guanosine + phosphate <=> GMP(3-) + H2O in the intracellular. Guanosine 5'-monophosphate phosphohydrolase (EC 3.1.3.1, 3.1.3.2, 3.1.3.25, 3.1.3.31, 3.1.3.5, 3.1.3.6, 3.6.1.11), encoded by XACM_1566 or XACM_1746.
- H2O + GTP <=> H(+) + diphosphate(3-) + GMP(3-) in the intracellular. GTP diphosphohydrolase (diphosphate-forming) (EC 3.5.4.25, 3.6.1.19, 3.6.1.55, 3.6.1.8, 3.6.1.9), encoded by XACM_2985 or XACM_3287.
- H(+) + ATP + sulfate <=> diphosphate(3-) + adenosine 5'-phosphosulfate in the intracellular. ATP:sulfate adenylyltransferase (EC 2.7.7.4), encoded by XACM_3217 or XACM_3218.
- H(+) + 3'-phosphoadenosine-5'-phosphosulfate + ADP <=> adenosine 5'-phosphosulfate + ATP in the intracellular. ATP:adenylylsulfate 3'-phosphotransferase (EC 2.7.1.25), encoded by XACM_3217 or XACM_2986.
- H(+) + diphosphate(3-) + 5'-xanthylate(2-) <=> XTP(3-) + H2O in the intracellular. XTP pyrophosphohydrolase (EC 3.6.1.-, 3.6.1.19), encoded by XACM_3287.
- H2O + ATP <=> H(+) + diphosphate(3-) + AMP in the intracellular. ATP diphosphohydrolase (diphosphate-forming) (EC 3.6.1.8, 6.5.1.1, 6.5.1.3), encoded by XACM_2985.
- dITP + H2O <=> H(+) + diphosphate(3-) + dIMP in the intracellular. 2'-Deoxyinosine-5'-triphosphate pyrophosphohydrolase (EC 3.6.1.-, 3.6.1.19), encoded by XACM_3287.
- 5-phosphoribosyl diphosphate + 5-amino-4-imidazolecarboxyamide <=> diphosphate(3-) + 5-amino-1-(5-phospho-D-ribosyl)imidazole-4-carboxamide(2-) in the intracellular. 1-(5'-Phosphoribosyl)-5-amino-4-imidazolecarboxamide:pyrophosphate phosphoribosyltransferase (EC 2.4.2.7), encoded by XACM_2395.
- (2S)-2-[5-amino-1-(5-O-phosphonato-beta-D-ribosyl)imidazole-4-carboxamido]succinate <=> 5-amino-1-(5-phospho-D-ribosyl)imidazole-4-carboxamide(2-) + fumarate(2-) in the intracellular. 1-(5'-Phosphoribosyl)-5-amino-4-(N-succinocarboxamide)-imidazole AMP-lyase (EC 4.3.2.2), encoded by XACM_1510.
- H2O + 5'-xanthylate(2-) <=> xanthosine + phosphate in the intracellular. Xanthosine 5'-phosphate phosphohydrolase (EC 3.1.3.5), encoded by XACM_1566 or XACM_1746.
- H2O + hypoxanthine + NAD(+) <=> H(+) + NADH(2-) + 9H-xanthine in the intracellular. hypoxanthine:NAD+ oxidoreductase (EC 1.1.1.204, 1.17.1.4), encoded by XACM_1157 or XACM_1158 or XACM_1159 or XACM_2832 or XACM_2833 or XACM_2834.
- H(+) + NADH(2-) + 7,9-dihydro-1H-purine-2,6,8(3H)-trione <=> 9H-xanthine + H2O + NAD(+) in the intracellular. xanthine:NAD+ oxidoreductase (EC 1.1.1.204, 1.17.1.4), encoded by XACM_1157 or XACM_1158 or XACM_1159 or XACM_2832 or XACM_2833 or XACM_2834.
- H2O + hypoxanthine + dioxygen <=> 9H-xanthine + hydrogen peroxide in the intracellular. Hypoxanthine:oxygen oxidoreductase (EC 1.17.1.4, 1.17.3.2, 1.2.3.11), encoded by XACM_1157 or XACM_1158 or XACM_1159 or XACM_2832 or XACM_2833 or XACM_2834.
- hydrogen peroxide + 7,9-dihydro-1H-purine-2,6,8(3H)-trione <=> 9H-xanthine + H2O + dioxygen in the intracellular. Xanthine:oxygen oxidoreductase (EC 1.17.3.2), encoded by XACM_1157 or XACM_1158 or XACM_1159 or XACM_2832 or XACM_2833 or XACM_2834.
- H(+) + GTP + ADP <=> ATP + GDP(2-) in the intracellular. ATP:GDP phosphotransferase (EC 2.7.4.6, 2.7.4.8), encoded by XACM_2042 or XACM_3235.
- H(+) + AMP + 5-phosphoribosyl diphosphate <=> ATP + D-ribose 5-phosphate in the intracellular. ATP:D-ribose-5-phosphate diphosphotransferase (EC 2.7.6.1), encoded by XACM_0929.
- alpha-D-ribose 1-phosphate(2-) <=> D-ribose 5-phosphate in the intracellular. D-Ribose 1,5-phosphomutase (EC 5.4.2.2, 5.4.2.7), encoded by XACM_3474 or XACM_3806.
- H2O + ADP-D-ribose <=> 2 H(+) + AMP + D-ribose 5-phosphate in the intracellular. ADP-ribose ribophosphohydrolase (EC 3.6.1.-, 3.6.1.13, 3.6.1.21, 3.6.1.53), encoded by XACM_0892 or XACM_2987.
- H(+) + (2S)-2-[5-amino-1-(5-O-phosphonato-beta-D-ribosyl)imidazole-4-carboxamido]succinate + ADP + phosphate <=> ATP + L-aspartate(1-) + 5-amino-1-(5-phosphonato-D-ribosyl)imidazole-4-carboxylate in the intracellular. 1-(5-Phosphoribosyl)-5-amino-4-carboxyimidazole:L-aspartate ligase (ADP-forming) (EC 6.3.2.6), encoded by XACM_0463.
- 5-amino-1-(5-phosphonato-D-ribosyl)imidazole-4-carboxylate <=> 5-carboxylatoamino-1-(5-O-phosphonato-D-ribosyl)imidazole(3-) in the intracellular. 5-carboxyamino-1-(5-phospho-D-ribosyl)imidazole carboxymutase (EC 5.4.99.18), encoded by XACM_2618.
- ATP + ADP <=> ATP + ADP in the intracellular. ATP:ADP phosphatransferase (EC 2.4.2.12, 2.7.4.6, 3.6.4.10), encoded by XACM_2042 or XACM_3235.
- AMP + ATP <=> 2 ADP in the intracellular. ATP:AMP phosphotransferase (EC 2.7.4.3), encoded by XACM_3326.
- H(+) + AMP + ADP <=> adenosine + ATP in the intracellular. ATP:adenosine 5'-phosphotransferase (EC 2.7.1.20, 2.7.1.74), encoded by XACM_0657 or XACM_1566 or XACM_1746.
- adenosine + phosphate <=> AMP + H2O in the intracellular. Adenosine 5'-monophosphate phosphohydrolase (EC 3.1.3.1, 3.1.3.2, 3.1.3.31, 3.1.3.5, 3.1.3.6, 3.6.1.11, 3.6.1.5, 3.6.1.9), encoded by XACM_1566 or XACM_1746 or XACM_0657.
- H(+) + ATP + IDP <=> ITP(3-) + ADP in the intracellular. ATP:IDP phosphotransferase (EC 2.7.4.6), encoded by XACM_2042.
- H(+) + 5-hydroxy-2-oxo-4-ureido-2,5-dihydro-1H-imidazole-5-carboxylate <=> 5-hydroxyisouric acid + H2O in the intracellular. 5-hydroxyisourate amidohydrolase (EC 3.5.2.17), encoded by XACM_0280.
- 2 H(+) + guanosine 3',5'-bis(diphosphate) + phosphate <=> H(+) + guanosine 3'-diphosphate 5'-triphosphate + H2O in the intracellular. guanosine 3'-diphosphate 5'-triphosphate 5'-phosphohydrolase (EC 3.6.1.11, 3.6.1.40), encoded by XACM_1020.
- H(+) + AMP + guanosine 3'-diphosphate 5'-triphosphate <=> ATP + GTP in the intracellular. ATP:GTP 3'-diphosphotransferase (EC 2.7.6.5), encoded by XACM_3032.
- 2 H(+) + 2 ADP <=> P(1),P(4)-bis(5'-adenosyl) tetraphosphate(4-) + H2O in the intracellular. P1,P4-bis(5'-adenosyl)-tetraphosphate nucleotidebisphosphohydrolase (EC 3.6.1.41), encoded by XACM_0843.
- H2O + ATP <=> H(+) + ADP + phosphate in the intracellular. ATP phosphohydrolase (EC 3.6.3.6), encoded by XACM_2985.
- dIDP + ATP <=> dITP + ADP in the intracellular. ATP:dIDP phosphotransferase (EC 2.7.4.6), encoded by XACM_2042.

Subsystem: Purine metabolism